reduced_model_S3 (LewisLabUCSD/iCHO3K): TRANSPORT, EXTRACELLULAR (part 3 of 6)
Organism: an organism or community that the file does not name
990 reactions and 223 genes.

347. 3-Dehydrocholic acid  transport via sodium cotransport
   2 sodium [extracellular space] + 3-dehydrocholic acid; 3oxo-7alpha,12alpha-dihydroxy-5beta-cholan-24-oic acid [extracellular space] -> 2 sodium [cytosol] + 3-dehydrocholic acid; 3oxo-7alpha,12alpha-dihydroxy-5beta-cholan-24-oic acid [cytosol]
   Genes: Slc10a1 or Slc10a2

348. 3-dehydro-deoxycholic acid ABC bile acid transporter
   atp c10h12n5o13p3 [cytosol] + h2o [cytosol] + 3-dehydro-deoxycholate [cytosol] -> H+ [cytosol] + phosphate [cytosol] + adp c10h12n5o10p2 [cytosol] + 3-dehydro-deoxycholate [extracellular space]
   Genes: Abcc3 or Abcb11 or Abcc2

349. 3-dehydro-deoxycholic acid transport via sodium cotransport
   2 sodium [extracellular space] + 3-dehydro-deoxycholate [extracellular space] -> 2 sodium [cytosol] + 3-dehydro-deoxycholate [cytosol]
   Genes: Slc10a1 or Slc10a2

350. 3-dehydro-lithocholic acid ABC bile acid transporter
   atp c10h12n5o13p3 [cytosol] + h2o [cytosol] + 3-dehydro-lithocholate [cytosol] -> H+ [cytosol] + phosphate [cytosol] + adp c10h12n5o10p2 [cytosol] + 3-dehydro-lithocholate [extracellular space]
   Genes: Abcc3 or Abcb11 or Abcc2

351. 3-dehydro-lithocholic acid transport via sodium cotransport
   2 sodium [extracellular space] + 3-dehydro-lithocholate [extracellular space] -> 2 sodium [cytosol] + 3-dehydro-lithocholate [cytosol]
   Genes: Slc10a1 or Slc10a2

352. 5-formyltetrahydrofolate transport via anion exchange
   5-formyltetrahydrofolate [extracellular space] + hydroxide ion ho [cytosol] <-> 5-formyltetrahydrofolate [cytosol] + hydroxide ion ho [extracellular space]
   Genes: Slc19a1

353. 5-methyltetrahydrofolate transport via anion exchange
   hydroxide ion ho [cytosol] + 5-methyltetrahydrofolate [extracellular space] <-> 5-methyltetrahydrofolate [cytosol] + hydroxide ion ho [extracellular space]
   Genes: Slc19a1

354. folate transport via anion exchange
   hydroxide ion ho [cytosol] + folate [extracellular space] <-> hydroxide ion ho [extracellular space] + folate [cytosol]
   Genes: Slc19a1

355. Folate Transport by ABCa11
   atp c10h12n5o13p3 [cytosol] + h2o [cytosol] + folate [cytosol] -> H+ [cytosol] + phosphate [cytosol] + adp c10h12n5o10p2 [cytosol] + folate [extracellular space]
   Genes: Abcc1 or Abcc2 or Abcb4 or Abcc4 or Abcc5 or Abcg2

356. tetrahydrofolate transport via anion exchange
   hydroxide ion ho [cytosol] + 5,6,7,8-tetrahydrofolate [extracellular space] <-> 5,6,7,8-tetrahydrofolate [cytosol] + hydroxide ion ho [extracellular space]
   Genes: Slc19a1

357. Thiamine monophosphate transport in via anion antiport
   hydroxide ion ho [cytosol] + thiamin monophosphate [extracellular space] <-> hydroxide ion ho [extracellular space] + thiamin monophosphate [cytosol]
   Genes: Slc19a2 or LOC100757463 or Slc19a1

358. Thiamine triphosphate transport in via anion antiport
   3 hydroxide ion ho [extracellular space] + thiamin triphosphate c12h16n4o10p3s [cytosol] -> 3 hydroxide ion ho [cytosol] + thiamin triphosphate c12h16n4o10p3s [extracellular space]
   Genes: Slc19a2 or LOC100757463 or Slc19a1

359. chloride transport via hydroxide countertransport (2:1)
   hydroxide ion ho [cytosol] + 2 chloride [extracellular space] -> hydroxide ion ho [extracellular space] + 2 chloride [cytosol]
   Genes: Slc26a6 or Slc26a6 or Slc26a6

360. glycine reversible transport via sodium and chloride symport (2:1:1)
   glycine [extracellular space] + 2 sodium [extracellular space] + chloride [extracellular space] <-> glycine [cytosol] + 2 sodium [cytosol] + chloride [cytosol]
   Genes: (Slc6a18 and Cltrn) or (Slc6a18 and Ace2) or Slc6a9

361. K+-Cl- cotransporter (NH4+)
   ammonium [extracellular space] + chloride [extracellular space] <-> ammonium [cytosol] + chloride [cytosol]
   Genes: Slc12a4 or Slc12a7 or Slc12a6 or Slc12a5

362. K+-Cl- cotransport
   potassium [extracellular space] + chloride [extracellular space] <-> potassium [cytosol] + chloride [cytosol]
   Genes: Slc12a7 or Slc12a5 or Slc12a6 or Slc12a4

363. sulfate transport via chloride countertransport (2:2)
   sulfate [extracellular space] + 2 chloride [cytosol] -> sulfate [cytosol] + 2 chloride [extracellular space]
   Genes: Slc26a1 or Slc26a2 or Slc26a7 or Slc26a8 or Slc26a9 or Slc26a11

364. chloride transport via oxalate countertransport (2:1)
   oxalate [cytosol] + 2 chloride [extracellular space] -> 2 chloride [cytosol] + oxalate [extracellular space]
   Genes: Slc26a6

365. Na+-Cl- cotransport
   sodium [extracellular space] + chloride [extracellular space] -> sodium [cytosol] + chloride [cytosol]
   Genes: Slc12a3

366. transport of taurine into the intestinal cells by beta transport system
   taurine c2h7no3s [extracellular space] + 2 sodium [extracellular space] + chloride [extracellular space] -> 2 sodium [cytosol] + chloride [cytosol] + taurine c2h7no3s [cytosol]
   Genes: Slc6a6

367. Neurotransmitter:Sodium Symporter (Nss) Tcdb:2.A.22.3.3
   taurine c2h7no3s [extracellular space] + sodium [extracellular space] + chloride [extracellular space] -> sodium [cytosol] + chloride [cytosol] + taurine c2h7no3s [cytosol]
   Genes: Slc6a6

368. Active transport
   atp c10h12n5o13p3 [cytosol] + h2o [cytosol] + sulfate [cytosol] -> H+ [cytosol] + phosphate [cytosol] + adp c10h12n5o10p2 [cytosol] + sulfate [extracellular space]

369. sulfate transport via bicarbonate countertransport
   2 bicarbonate [cytosol] + sulfate [extracellular space] -> sulfate [cytosol] + 2 bicarbonate [extracellular space]
   Genes: Slc26a7 or Slc26a9 or Slc26a2 or Slc26a8 or Slc26a11 or Slc26a1 or Slc26a3 or Slc26a6

370. D-aspartate transport via Na, H symport and K antiport
   H+ [extracellular space] + 3 sodium [extracellular space] + d-aspartate(1-) [extracellular space] + potassium [cytosol] -> H+ [cytosol] + 3 sodium [cytosol] + d-aspartate(1-) [cytosol] + potassium [extracellular space]
   Genes: Slc1a6 or Slc1a1 or Slc1a3 or Slc1a2 or Slc1a7

371. Na+/K+ exchanging ATPase, EC 3.6.3.9
   atp c10h12n5o13p3 [cytosol] + h2o [cytosol] + 3 sodium [cytosol] + 2 potassium [extracellular space] -> H+ [cytosol] + phosphate [cytosol] + adp c10h12n5o10p2 [cytosol] + 3 sodium [extracellular space] + 2 potassium [cytosol]
   Genes: (Atp1b1 and Atp1a3) or (Atp1b1 and Atp1a4) or (Atp1b1 and Atp1a2) or (Atp1b1 and Atp1a1) or (Atp1b2 and Atp1a3) or (Atp1b2 and Atp1a4) or (Atp1b2 and Atp1a2) or (Atp1b2 and Atp1a1) or (Atp1b3 and Atp1a3) or (Atp1b3 and Atp1a4) or (Atp1b3 and Atp1a2) or (Atp1b3 and Atp1a1)

372. Amino Acid-Polyamine-Organocation (APC) TCDB:2.A.3.8.1
   l-glutamine [cytosol] + glycine [extracellular space] <-> glycine [cytosol] + l-glutamine [extracellular space]
   Genes: Slc7a5

373. L-alanine/L-glutamine Na-dependent exchange (Gln-L in)
   l-alanine [cytosol] + sodium [extracellular space] + l-glutamine [extracellular space] -> l-glutamine [cytosol] + sodium [cytosol] + l-alanine [extracellular space]
   Genes: Slc1a5

374. L-alanine/L-asparagine Na-dependent exchange (Ala-L in)
   l-asparagine [cytosol] + sodium [extracellular space] + l-alanine [extracellular space] -> l-alanine [cytosol] + sodium [cytosol] + l-asparagine [extracellular space]
   Genes: Slc1a5

375. L-alanine/L-asparagine Na-dependent exchange (Asn-L in)
   l-alanine [cytosol] + sodium [extracellular space] + l-asparagine [extracellular space] -> l-asparagine [cytosol] + sodium [cytosol] + l-alanine [extracellular space]
   Genes: Slc1a5

376. L-alanine/L-cysteine Na-dependent exchange (Ala-L in)
   l-cysteine [cytosol] + sodium [extracellular space] + l-alanine [extracellular space] -> l-alanine [cytosol] + l-cysteine [extracellular space] + sodium [cytosol]
   Genes: Slc1a4 or Slc1a5

377. L-alanine/L-cysteine Na-dependent exchange (Cys-L in)
   l-alanine [cytosol] + l-cysteine [extracellular space] + sodium [extracellular space] -> l-cysteine [cytosol] + sodium [cytosol] + l-alanine [extracellular space]
   Genes: Slc1a5

378. L-alanine/L-glutamine Na-dependent exchange (Ala-L in)
   l-glutamine [cytosol] + sodium [extracellular space] + l-alanine [extracellular space] -> l-alanine [cytosol] + sodium [cytosol] + l-glutamine [extracellular space]
   Genes: Slc1a5

379. L-alanine/L-serine Na-dependent exchange (Ser-L in)
   l-alanine [cytosol] + sodium [extracellular space] + l-serine [extracellular space] -> l-serine [cytosol] + sodium [cytosol] + l-alanine [extracellular space]
   Genes: Slc1a5

380. L-alanine/L-serine Na-dependent exchange (Ala-L in)
   l-serine [cytosol] + sodium [extracellular space] + l-alanine [extracellular space] -> l-alanine [cytosol] + sodium [cytosol] + l-serine [extracellular space]
   Genes: Slc1a5

381. L-alanine/L-threonine Na-dependent exchange (Thr-L in)
   l-alanine [cytosol] + sodium [extracellular space] + l-threonine [extracellular space] -> l-threonine [cytosol] + sodium [cytosol] + l-alanine [extracellular space]
   Genes: Slc1a5

382. Alanine-Sodium symporter
   sodium [extracellular space] + l-alanine [extracellular space] -> l-alanine [cytosol] + sodium [cytosol]
   Genes: Slc38a1 or Slc38a2 or Slc38a4

383. Amino Acid-Polyamine-Organocation (APC) TCDB:2.A.3.8.1
   l-tryptophan [cytosol] + l-alanine [extracellular space] <-> l-alanine [cytosol] + l-tryptophan [extracellular space]
   Genes: Slc7a5

384. Amino Acid-Polyamine-Organocation (APC) TCDB:2.A.3.8.1
   l-tyrosine [cytosol] + l-alanine [extracellular space] <-> l-alanine [cytosol] + l-tyrosine [extracellular space]
   Genes: Slc7a5

385. Amino Acid-Polyamine-Organocation (APC) TCDB:2.A.3.8.1
   l-leucine [cytosol] + l-alanine [extracellular space] <-> l-alanine [cytosol] + l-leucine [extracellular space]
   Genes: Slc7a5

386. Amino Acid-Polyamine-Organocation (APC) TCDB:2.A.3.8.1
   l-proline [cytosol] + l-alanine [extracellular space] <-> l-alanine [cytosol] + l-proline [extracellular space]
   Genes: Slc7a5

387. Amino Acid-Polyamine-Organocation (APC) TCDB:2.A.3.8.1
   l-asparagine [cytosol] + l-alanine [extracellular space] <-> l-alanine [cytosol] + l-asparagine [extracellular space]
   Genes: Slc7a5

388. Amino Acid-Polyamine-Organocation (APC) TCDB:2.A.3.8.1
   l-homoserine [cytosol] + l-alanine [extracellular space] <-> l-alanine [cytosol] + l-homoserine [extracellular space]
   Genes: Slc7a5

389. Amino Acid-Polyamine-Organocation (APC) TCDB:2.A.3.8.1
   l-isoleucine [cytosol] + l-alanine [extracellular space] <-> l-alanine [cytosol] + l-isoleucine [extracellular space]
   Genes: Slc7a5

390. Y+LAT2 Utilized transport
   l-alanine [cytosol] + sodium [extracellular space] + l-methionine [extracellular space] -> l-methionine [cytosol] + sodium [cytosol] + l-alanine [extracellular space]
   Genes: Slc7a6 and Slc3a2

391. L-alanine/L-threonine Na-dependent exchange (Ala-L in)
   l-threonine [cytosol] + sodium [extracellular space] + l-alanine [extracellular space] -> l-alanine [cytosol] + sodium [cytosol] + l-threonine [extracellular space]
   Genes: Slc1a5

392. Y+LAT2 Utilized transport
   l-alanine [cytosol] + sodium [extracellular space] + l-tryptophan [extracellular space] -> l-tryptophan [cytosol] + sodium [cytosol] + l-alanine [extracellular space]
   Genes: Slc7a6 and Slc3a2

393. Y+LAT2 Utilized transport
   l-methionine [cytosol] + sodium [extracellular space] + l-alanine [extracellular space] -> l-alanine [cytosol] + sodium [cytosol] + l-methionine [extracellular space]
   Genes: Slc7a6 and Slc3a2

394. Y+LAT2 Utilized transport
   l-alanine [cytosol] + sodium [extracellular space] + l-phenylalanine [extracellular space] -> l-phenylalanine [cytosol] + sodium [cytosol] + l-alanine [extracellular space]
   Genes: Slc7a6 and Slc3a2

395. Y+LAT2 Utilized transport
   l-tryptophan [cytosol] + sodium [extracellular space] + l-alanine [extracellular space] -> l-alanine [cytosol] + sodium [cytosol] + l-tryptophan [extracellular space]
   Genes: Slc7a6 and Slc3a2

396. Y+LAT2 Utilized transport
   l-alanine [cytosol] + sodium [extracellular space] + l-tyrosine [extracellular space] -> l-tyrosine [cytosol] + sodium [cytosol] + l-alanine [extracellular space]
   Genes: Slc7a6 and Slc3a2

397. Y+LAT2 Utilized transport
   l-phenylalanine [cytosol] + sodium [extracellular space] + l-alanine [extracellular space] -> l-alanine [cytosol] + sodium [cytosol] + l-phenylalanine [extracellular space]
   Genes: Slc7a6 and Slc3a2

398. Y+LAT2 Utilized transport
   l-alanine [cytosol] + l-leucine [extracellular space] + sodium [extracellular space] -> l-leucine [cytosol] + sodium [cytosol] + l-alanine [extracellular space]
   Genes: Slc7a6 and Slc3a2

399. Y+LAT2 Utilized transport
   l-tyrosine [cytosol] + sodium [extracellular space] + l-alanine [extracellular space] -> l-alanine [cytosol] + sodium [cytosol] + l-tyrosine [extracellular space]
   Genes: Slc7a6 and Slc3a2

400. Y+LAT2 Utilized transport
   l-alanine [cytosol] + sodium [extracellular space] + l-proline [extracellular space] -> l-proline [cytosol] + sodium [cytosol] + l-alanine [extracellular space]
   Genes: Slc7a6 and Slc3a2

401. Y+LAT2 Utilized transport
   l-leucine [cytosol] + sodium [extracellular space] + l-alanine [extracellular space] -> l-alanine [cytosol] + l-leucine [extracellular space] + sodium [cytosol]
   Genes: Slc7a6 and Slc3a2

402. Y+LAT2 Utilized transport
   l-alanine [cytosol] + sodium [extracellular space] + l-valine [extracellular space] -> l-valine [cytosol] + sodium [cytosol] + l-alanine [extracellular space]
   Genes: Slc7a6 and Slc3a2

403. Y+LAT2 Utilized transport
   l-proline [cytosol] + sodium [extracellular space] + l-alanine [extracellular space] -> l-alanine [cytosol] + sodium [cytosol] + l-proline [extracellular space]
   Genes: Slc7a6 and Slc3a2

404. Y+LAT2 Utilized transport
   l-alanine [cytosol] + sodium [extracellular space] + l-homoserine [extracellular space] -> l-homoserine [cytosol] + sodium [cytosol] + l-alanine [extracellular space]
   Genes: Slc7a6 and Slc3a2

405. Y+LAT2 Utilized transport
   l-valine [cytosol] + sodium [extracellular space] + l-alanine [extracellular space] -> l-alanine [cytosol] + sodium [cytosol] + l-valine [extracellular space]
   Genes: Slc7a6 and Slc3a2

406. Y+LAT2 Utilized transport
   l-alanine [cytosol] + sodium [extracellular space] + l-isoleucine [extracellular space] -> l-isoleucine [cytosol] + sodium [cytosol] + l-alanine [extracellular space]
   Genes: Slc7a6 and Slc3a2

407. Y+LAT2 Utilized transport
   l-homoserine [cytosol] + sodium [extracellular space] + l-alanine [extracellular space] -> l-alanine [cytosol] + sodium [cytosol] + l-homoserine [extracellular space]
   Genes: Slc7a6 and Slc3a2

408. Amino Acid-Polyamine-Organocation (APC) TCDB:2.A.3.8.15
   l-alanine [cytosol] + l-lysinium(1+) [extracellular space] -> l-lysinium(1+) [cytosol] + l-alanine [extracellular space]
   Genes: (Slc7a6 or Slc7a9) and Slc3a2

409. Y+LAT2 Utilized transport
   l-isoleucine [cytosol] + sodium [extracellular space] + l-alanine [extracellular space] -> l-alanine [cytosol] + sodium [cytosol] + l-isoleucine [extracellular space]
   Genes: Slc7a6 and Slc3a2

410. Amino Acid-Polyamine-Organocation (APC) TCDB:2.A.3.8.15
   l-alanine [cytosol] + l-argininium(1+) [extracellular space] -> l-argininium(1+) [cytosol] + l-alanine [extracellular space]
   Genes: (Slc7a6 or Slc7a9) and Slc3a2

411. Y+LAT2 Utilized transport
   l-lysinium(1+) [cytosol] + sodium [extracellular space] + l-alanine [extracellular space] -> l-alanine [cytosol] + sodium [cytosol] + l-lysinium(1+) [extracellular space]
   Genes: Slc7a6 and Slc3a2

412. Amino Acid-Polyamine-Organocation (APC) TCDB:2.A.3.8.15
   l-alanine [cytosol] + l-histidine [extracellular space] -> l-histidine [cytosol] + l-alanine [extracellular space]
   Genes: (Slc7a6 or Slc7a9) and Slc3a2

413. Y+LAT2 Utilized transport
   l-argininium(1+) [cytosol] + sodium [extracellular space] + l-alanine [extracellular space] -> l-alanine [cytosol] + sodium [cytosol] + l-argininium(1+) [extracellular space]
   Genes: Slc7a6 and Slc3a2

414. Amino Acid-Polyamine-Organocation (APC) TCDB:2.A.3.8.15
   l-alanine [cytosol] + l-citrulline [extracellular space] -> l-citrulline [cytosol] + l-alanine [extracellular space]
   Genes: (Slc7a6 or Slc7a9) and Slc3a2

415. Y+LAT2 Utilized transport
   ornithine [cytosol] + sodium [extracellular space] + l-alanine [extracellular space] -> l-alanine [cytosol] + ornithine [extracellular space] + sodium [cytosol]
   Genes: Slc7a6 and Slc3a2

416. ornithine transport via diffusion
   ornithine [extracellular space] <-> ornithine [cytosol]
   Genes: Slc7a1 or Slc7a2 or Slc7a3

417. Y+LAT2 Utilized transport
   ornithine [cytosol] + l-lysinium(1+) [extracellular space] <-> ornithine [extracellular space] + l-lysinium(1+) [cytosol]
   Genes: Slc7a6 and Slc3a2

418. Arginine/Lysine exchanger (Arg in)
   l-lysinium(1+) [cytosol] + l-argininium(1+) [extracellular space] <-> l-argininium(1+) [cytosol] + l-lysinium(1+) [extracellular space]
   Genes: (Slc7a6 and Slc3a2) or (Slc7a9 and Slc3a1)

419. Y+LAT2 Utilized transport
   ornithine [cytosol] + l-argininium(1+) [extracellular space] <-> l-argininium(1+) [cytosol] + ornithine [extracellular space]
   Genes: Slc7a6 and Slc3a2

420. Y+LAT2 Utilized transport
   l-histidine [cytosol] + sodium [extracellular space] + l-argininium(1+) [extracellular space] <-> l-argininium(1+) [cytosol] + sodium [cytosol] + l-histidine [extracellular space]
   Genes: Slc7a6 and Slc3a2

421. Y+LAT2 Utilized transport
   l-citrulline [cytosol] + l-argininium(1+) [extracellular space] <-> l-argininium(1+) [cytosol] + l-citrulline [extracellular space]
   Genes: Slc7a6 and Slc3a2

422. Y+LAT2 Utilized transport
   l-argininium(1+) [cytosol] + glycine [extracellular space] + sodium [extracellular space] -> glycine [cytosol] + sodium [cytosol] + l-argininium(1+) [extracellular space]
   Genes: Slc7a6 and Slc3a2

423. Transport by Y+Lat-2 into Extracellular Space
   n1-acetylspermidine [cytosol] + l-argininium(1+) [extracellular space] -> l-argininium(1+) [cytosol] + n(1)-acetylspermidine [extracellular space]
   Genes: Slc7a6 and Slc3a2

424. Y+LAT2 Utilized transport
   l-argininium(1+) [cytosol] + sodium [extracellular space] + l-glutamine [extracellular space] <-> l-glutamine [cytosol] + sodium [cytosol] + l-argininium(1+) [extracellular space]
   Genes: Slc7a6 and Slc3a2

425. Y+LAT2 Utilized transport
   l-argininium(1+) [cytosol] + sodium [extracellular space] + l-methionine [extracellular space] <-> l-methionine [cytosol] + sodium [cytosol] + l-argininium(1+) [extracellular space]
   Genes: Slc7a6 and Slc3a2

426. Y+LAT2 Utilized transport
   l-argininium(1+) [cytosol] + l-cysteine [extracellular space] + sodium [extracellular space] <-> l-cysteine [cytosol] + sodium [cytosol] + l-argininium(1+) [extracellular space]
   Genes: Slc7a6 and Slc3a2

427. Y+LAT2 / Y+LAT1 Utilized transport
   l-argininium(1+) [cytosol] + l-leucine [extracellular space] + sodium [extracellular space] <-> l-leucine [cytosol] + sodium [cytosol] + l-argininium(1+) [extracellular space]
   Genes: (Slc7a6 and Slc3a2) or (Slc7a7 and Slc3a2)

428. Amino Acid-Polyamine-Organocation (APC) TCDB:2.A.3.8.15
   glycine [cytosol] + l-argininium(1+) [extracellular space] -> l-argininium(1+) [cytosol] + glycine [extracellular space]
   Genes: (Slc7a6 or Slc7a9) and Slc3a2

429. Y+LAT2 Utilized transport
   l-argininium(1+) [cytosol] + sodium [extracellular space] + l-serine [extracellular space] -> l-serine [cytosol] + sodium [cytosol] + l-argininium(1+) [extracellular space]
   Genes: Slc7a6 and Slc3a2

430. Amino Acid-Polyamine-Organocation (APC) TCDB:2.A.3.8.15
   l-glutamine [cytosol] + l-argininium(1+) [extracellular space] -> l-argininium(1+) [cytosol] + l-glutamine [extracellular space]
   Genes: (Slc7a6 or Slc7a9) and Slc3a2

431. Y+LAT2 Utilized transport
   l-argininium(1+) [cytosol] + sodium [extracellular space] + l-tryptophan [extracellular space] -> l-tryptophan [cytosol] + sodium [cytosol] + l-argininium(1+) [extracellular space]
   Genes: Slc7a6 and Slc3a2

432. Amino Acid-Polyamine-Organocation (APC) TCDB:2.A.3.8.15
   l-serine [cytosol] + l-argininium(1+) [extracellular space] -> l-argininium(1+) [cytosol] + l-serine [extracellular space]
   Genes: (Slc7a6 or Slc7a9) and Slc3a2

433. Y+LAT2 Utilized transport
   l-argininium(1+) [cytosol] + sodium [extracellular space] + l-phenylalanine [extracellular space] -> l-phenylalanine [cytosol] + sodium [cytosol] + l-argininium(1+) [extracellular space]
   Genes: Slc7a6 and Slc3a2

434. Amino Acid-Polyamine-Organocation (APC) TCDB:2.A.3.8.15
   l-methionine [cytosol] + l-argininium(1+) [extracellular space] -> l-argininium(1+) [cytosol] + l-methionine [extracellular space]
   Genes: (Slc7a6 or Slc7a9) and Slc3a2

435. Y+LAT2 Utilized transport
   l-argininium(1+) [cytosol] + sodium [extracellular space] + l-tyrosine [extracellular space] -> l-tyrosine [cytosol] + sodium [cytosol] + l-argininium(1+) [extracellular space]
   Genes: Slc7a6 and Slc3a2

436. Amino Acid-Polyamine-Organocation (APC) TCDB:2.A.3.8.15
   l-tryptophan [cytosol] + l-argininium(1+) [extracellular space] -> l-argininium(1+) [cytosol] + l-tryptophan [extracellular space]
   Genes: (Slc7a6 or Slc7a9) and Slc3a2

437. Y+LAT2 Utilized transport
   l-argininium(1+) [cytosol] + sodium [extracellular space] + l-proline [extracellular space] -> l-proline [cytosol] + sodium [cytosol] + l-argininium(1+) [extracellular space]
   Genes: Slc7a6 and Slc3a2

438. Amino Acid-Polyamine-Organocation (APC) TCDB:2.A.3.8.15
   l-phenylalanine [cytosol] + l-argininium(1+) [extracellular space] -> l-argininium(1+) [cytosol] + l-phenylalanine [extracellular space]
   Genes: (Slc7a6 or Slc7a9) and Slc3a2

439. Y+LAT2 Utilized transport
   l-argininium(1+) [cytosol] + sodium [extracellular space] + l-asparagine [extracellular space] -> l-asparagine [cytosol] + sodium [cytosol] + l-argininium(1+) [extracellular space]
   Genes: Slc7a6 and Slc3a2

440. Amino Acid-Polyamine-Organocation (APC) TCDB:2.A.3.8.15
   l-tyrosine [cytosol] + l-argininium(1+) [extracellular space] -> l-argininium(1+) [cytosol] + l-tyrosine [extracellular space]
   Genes: (Slc7a6 or Slc7a9) and Slc3a2

441. Y+LAT2 Utilized transport
   l-argininium(1+) [cytosol] + sodium [extracellular space] + l-valine [extracellular space] -> l-valine [cytosol] + sodium [cytosol] + l-argininium(1+) [extracellular space]
   Genes: Slc7a6 and Slc3a2

442. Amino Acid-Polyamine-Organocation (APC) TCDB:2.A.3.8.15
   l-cysteine [cytosol] + l-argininium(1+) [extracellular space] -> l-argininium(1+) [cytosol] + l-cysteine [extracellular space]
   Genes: (Slc7a6 or Slc7a9) and Slc3a2

443. Y+LAT2 Utilized transport
   l-argininium(1+) [cytosol] + sodium [extracellular space] + l-threonine [extracellular space] -> l-threonine [cytosol] + sodium [cytosol] + l-argininium(1+) [extracellular space]
   Genes: Slc7a6 and Slc3a2

444. Amino Acid-Polyamine-Organocation (APC) TCDB:2.A.3.8.15
   l-leucine [cytosol] + l-argininium(1+) [extracellular space] -> l-argininium(1+) [cytosol] + l-leucine [extracellular space]
   Genes: (Slc7a6 or Slc7a9) and Slc3a2

445. Y+LAT2 Utilized transport
   l-argininium(1+) [cytosol] + sodium [extracellular space] + l-homoserine [extracellular space] -> l-homoserine [cytosol] + sodium [cytosol] + l-argininium(1+) [extracellular space]
   Genes: Slc7a6 and Slc3a2

446. Amino Acid-Polyamine-Organocation (APC) TCDB:2.A.3.8.15
   l-proline [cytosol] + l-argininium(1+) [extracellular space] -> l-argininium(1+) [cytosol] + l-proline [extracellular space]
   Genes: (Slc7a6 or Slc7a9) and Slc3a2

447. Y+LAT2 Utilized transport
   l-argininium(1+) [cytosol] + sodium [extracellular space] + l-isoleucine [extracellular space] -> l-isoleucine [cytosol] + sodium [cytosol] + l-argininium(1+) [extracellular space]
   Genes: Slc7a6 and Slc3a2

448. Amino Acid-Polyamine-Organocation (APC) TCDB:2.A.3.8.15
   l-asparagine [cytosol] + l-argininium(1+) [extracellular space] -> l-argininium(1+) [cytosol] + l-asparagine [extracellular space]
   Genes: (Slc7a6 or Slc7a9) and Slc3a2

449. L-cysteine/L-asparagine Na-dependent exchange (Asn-L in)
   l-cysteine [cytosol] + sodium [extracellular space] + l-asparagine [extracellular space] -> l-asparagine [cytosol] + l-cysteine [extracellular space] + sodium [cytosol]
   Genes: Slc1a5

450. L-cysteine/L-asparagine Na-dependent exchange (Cys-L in)
   l-asparagine [cytosol] + l-cysteine [extracellular space] + sodium [extracellular space] -> l-cysteine [cytosol] + sodium [cytosol] + l-asparagine [extracellular space]
   Genes: Slc1a5

451. L-glutamine/L-asparagine Na-dependent exchange (Asn-L in)
   l-glutamine [cytosol] + sodium [extracellular space] + l-asparagine [extracellular space] -> l-asparagine [cytosol] + sodium [cytosol] + l-glutamine [extracellular space]
   Genes: Slc1a5

452. L-glutamine/L-asparagine Na-dependent exchange (Gln-L in)
   l-asparagine [cytosol] + sodium [extracellular space] + l-glutamine [extracellular space] -> l-glutamine [cytosol] + sodium [cytosol] + l-asparagine [extracellular space]
   Genes: Slc1a5

453. L-serine/L-asparagine Na-dependent exchange (Asn-L in)
   l-serine [cytosol] + sodium [extracellular space] + l-asparagine [extracellular space] -> l-asparagine [cytosol] + sodium [cytosol] + l-serine [extracellular space]
   Genes: Slc1a5

454. L-serine/L-asparagine Na-dependent exchange (Ser-L in)
   l-asparagine [cytosol] + sodium [extracellular space] + l-serine [extracellular space] -> l-serine [cytosol] + sodium [cytosol] + l-asparagine [extracellular space]
   Genes: Slc1a5

455. L-asparagine transport in via sodium symport
   sodium [extracellular space] + l-asparagine [extracellular space] -> l-asparagine [cytosol] + sodium [cytosol]
   Genes: Slc38a1 or Slc38a2 or Slc38a4

456. L-threonine/L-asparagine Na-dependent exchange (Thr-L in)
   l-asparagine [cytosol] + sodium [extracellular space] + l-threonine [extracellular space] -> l-threonine [cytosol] + sodium [cytosol] + l-asparagine [extracellular space]
   Genes: Slc1a5

457. L-threonine/L-asparagine Na-dependent exchange (Asn-L in)
   l-threonine [cytosol] + sodium [extracellular space] + l-asparagine [extracellular space] -> l-asparagine [cytosol] + sodium [cytosol] + l-threonine [extracellular space]
   Genes: Slc1a5

458. Amino Acid-Polyamine-Organocation (APC) TCDB:2.A.3.8.1
   l-asparagine [cytosol] + glycine [extracellular space] <-> glycine [cytosol] + l-asparagine [extracellular space]
   Genes: Slc7a5

459. Amino Acid-Polyamine-Organocation (APC) TCDB:2.A.3.8.1
   l-asparagine [cytosol] + l-glutamine [extracellular space] <-> l-glutamine [cytosol] + l-asparagine [extracellular space]
   Genes: Slc7a5

460. Amino Acid-Polyamine-Organocation (APC) TCDB:2.A.3.8.1
   l-asparagine [cytosol] + l-serine [extracellular space] <-> l-serine [cytosol] + l-asparagine [extracellular space]
   Genes: Slc7a5

461. Amino Acid-Polyamine-Organocation (APC) TCDB:2.A.3.8.1
   l-asparagine [cytosol] + l-methionine [extracellular space] <-> l-methionine [cytosol] + l-asparagine [extracellular space]
   Genes: Slc7a5

462. Amino Acid-Polyamine-Organocation (APC) TCDB:2.A.3.8.1
   l-asparagine [cytosol] + l-tryptophan [extracellular space] <-> l-tryptophan [cytosol] + l-asparagine [extracellular space]
   Genes: Slc7a5

463. Amino Acid-Polyamine-Organocation (Apc) Tcdb:2.A.3.8.1
   l-asparagine [cytosol] + l-phenylalanine [extracellular space] <-> l-phenylalanine [cytosol] + l-asparagine [extracellular space]
   Genes: Slc7a5

464. Amino Acid-Polyamine-Organocation (APC) TCDB:2.A.3.8.1
   l-asparagine [cytosol] + l-tyrosine [extracellular space] <-> l-tyrosine [cytosol] + l-asparagine [extracellular space]
   Genes: Slc7a5

465. Amino Acid-Polyamine-Organocation (APC) TCDB:2.A.3.8.1
   l-asparagine [cytosol] + l-cysteine [extracellular space] <-> l-cysteine [cytosol] + l-asparagine [extracellular space]
   Genes: Slc7a5 and Slc3a2

466. Amino Acid-Polyamine-Organocation (APC) TCDB:2.A.3.8.1
   l-asparagine [cytosol] + l-leucine [extracellular space] <-> l-leucine [cytosol] + l-asparagine [extracellular space]
   Genes: Slc7a5 and Slc3a2

467. Amino Acid-Polyamine-Organocation (APC) TCDB:2.A.3.8.1
   l-asparagine [cytosol] + l-proline [extracellular space] <-> l-proline [cytosol] + l-asparagine [extracellular space]
   Genes: Slc7a5 and Slc3a2

468. Amino Acid-Polyamine-Organocation (APC) TCDB:2.A.3.8.1
   l-valine [cytosol] + l-asparagine [extracellular space] <-> l-asparagine [cytosol] + l-valine [extracellular space]
   Genes: Slc7a5 and Slc3a2

469. Amino Acid-Polyamine-Organocation (APC) TCDB:2.A.3.8.1
   l-threonine [cytosol] + l-asparagine [extracellular space] <-> l-asparagine [cytosol] + l-threonine [extracellular space]
   Genes: Slc7a5 and Slc3a2

470. Amino Acid-Polyamine-Organocation (APC) TCDB:2.A.3.8.1
   l-homoserine [cytosol] + l-asparagine [extracellular space] <-> l-asparagine [cytosol] + l-homoserine [extracellular space]
   Genes: Slc7a5 and Slc3a2

471. Amino Acid-Polyamine-Organocation (APC) TCDB:2.A.3.8.1
   l-isoleucine [cytosol] + l-asparagine [extracellular space] <-> l-asparagine [cytosol] + l-isoleucine [extracellular space]
   Genes: Slc7a5 and Slc3a2

472. Y+LAT2 Utilized transport
   l-asparagine [cytosol] + glycine [extracellular space] + sodium [extracellular space] -> glycine [cytosol] + sodium [cytosol] + l-asparagine [extracellular space]
   Genes: Slc7a6 and Slc3a2

473. Y+LAT2 Utilized transport
   glycine [cytosol] + sodium [extracellular space] + l-asparagine [extracellular space] -> l-asparagine [cytosol] + glycine [extracellular space] + sodium [cytosol]
   Genes: Slc7a6 and Slc3a2

474. Y+LAT2 Utilized transport
   l-asparagine [cytosol] + sodium [extracellular space] + l-methionine [extracellular space] -> l-methionine [cytosol] + sodium [cytosol] + l-asparagine [extracellular space]
   Genes: Slc7a6 and Slc3a2

475. Y+LAT2 Utilized transport
   l-methionine [cytosol] + sodium [extracellular space] + l-asparagine [extracellular space] -> l-asparagine [cytosol] + sodium [cytosol] + l-methionine [extracellular space]
   Genes: Slc7a6 and Slc3a2

476. Y+LAT2 Utilized transport
   l-asparagine [cytosol] + sodium [extracellular space] + l-tryptophan [extracellular space] -> l-tryptophan [cytosol] + sodium [cytosol] + l-asparagine [extracellular space]
   Genes: Slc7a6 and Slc3a2

477. Y+LAT2 Utilized transport
   l-tryptophan [cytosol] + sodium [extracellular space] + l-asparagine [extracellular space] -> l-asparagine [cytosol] + sodium [cytosol] + l-tryptophan [extracellular space]
   Genes: Slc7a6 and Slc3a2

478. Y+LAT2 Utilized transport
   l-asparagine [cytosol] + sodium [extracellular space] + l-phenylalanine [extracellular space] -> l-phenylalanine [cytosol] + sodium [cytosol] + l-asparagine [extracellular space]
   Genes: Slc7a6 and Slc3a2

479. Y+LAT2 Utilized transport
   l-phenylalanine [cytosol] + sodium [extracellular space] + l-asparagine [extracellular space] -> l-asparagine [cytosol] + sodium [cytosol] + l-phenylalanine [extracellular space]
   Genes: Slc7a6 and Slc3a2

480. Y+LAT2 Utilized transport
   l-asparagine [cytosol] + sodium [extracellular space] + l-tyrosine [extracellular space] -> l-tyrosine [cytosol] + sodium [cytosol] + l-asparagine [extracellular space]
   Genes: Slc7a6 and Slc3a2

481. Y+LAT2 Utilized transport
   l-tyrosine [cytosol] + sodium [extracellular space] + l-asparagine [extracellular space] -> l-asparagine [cytosol] + sodium [cytosol] + l-tyrosine [extracellular space]
   Genes: Slc7a6 and Slc3a2

482. Y+LAT2 Utilized transport
   l-asparagine [cytosol] + l-leucine [extracellular space] + sodium [extracellular space] -> l-leucine [cytosol] + sodium [cytosol] + l-asparagine [extracellular space]
   Genes: Slc7a6 and Slc3a2

483. Y+LAT2 Utilized transport
   l-leucine [cytosol] + sodium [extracellular space] + l-asparagine [extracellular space] -> l-asparagine [cytosol] + l-leucine [extracellular space] + sodium [cytosol]
   Genes: Slc7a6 and Slc3a2

484. Y+LAT2 Utilized transport
   l-asparagine [cytosol] + sodium [extracellular space] + l-proline [extracellular space] -> l-proline [cytosol] + sodium [cytosol] + l-asparagine [extracellular space]
   Genes: Slc7a6 and Slc3a2

485. Y+LAT2 Utilized transport
   l-proline [cytosol] + sodium [extracellular space] + l-asparagine [extracellular space] -> l-asparagine [cytosol] + sodium [cytosol] + l-proline [extracellular space]
   Genes: Slc7a6 and Slc3a2

486. Y+LAT2 Utilized transport
   l-asparagine [cytosol] + sodium [extracellular space] + l-valine [extracellular space] -> l-valine [cytosol] + sodium [cytosol] + l-asparagine [extracellular space]
   Genes: Slc7a6 and Slc3a2

487. Y+LAT2 Utilized transport
   l-valine [cytosol] + sodium [extracellular space] + l-asparagine [extracellular space] -> l-asparagine [cytosol] + sodium [cytosol] + l-valine [extracellular space]
   Genes: Slc7a6 and Slc3a2

488. Y+LAT2 Utilized transport
   l-asparagine [cytosol] + sodium [extracellular space] + l-homoserine [extracellular space] -> l-homoserine [cytosol] + sodium [cytosol] + l-asparagine [extracellular space]
   Genes: Slc7a6 and Slc3a2

489. Y+LAT2 Utilized transport
   l-homoserine [cytosol] + sodium [extracellular space] + l-asparagine [extracellular space] -> l-asparagine [cytosol] + sodium [cytosol] + l-homoserine [extracellular space]
   Genes: Slc7a6 and Slc3a2

490. Y+LAT2 Utilized transport
   l-asparagine [cytosol] + sodium [extracellular space] + l-isoleucine [extracellular space] -> l-isoleucine [cytosol] + sodium [cytosol] + l-asparagine [extracellular space]
   Genes: Slc7a6 and Slc3a2

491. Y+LAT2 Utilized transport
   l-isoleucine [cytosol] + sodium [extracellular space] + l-asparagine [extracellular space] -> l-asparagine [cytosol] + sodium [cytosol] + l-isoleucine [extracellular space]
   Genes: Slc7a6 and Slc3a2

492. Amino Acid-Polyamine-Organocation (APC) TCDB:2.A.3.8.15
   l-asparagine [cytosol] + l-lysinium(1+) [extracellular space] -> l-lysinium(1+) [cytosol] + l-asparagine [extracellular space]
   Genes: (Slc7a6 or Slc7a9) and Slc3a2

493. Y+LAT2 Utilized transport
   l-lysinium(1+) [cytosol] + sodium [extracellular space] + l-asparagine [extracellular space] -> l-asparagine [cytosol] + sodium [cytosol] + l-lysinium(1+) [extracellular space]
   Genes: Slc7a6 and Slc3a2

494. Amino Acid-Polyamine-Organocation (APC) TCDB:2.A.3.8.15
   l-asparagine [cytosol] + ornithine [extracellular space] -> ornithine [cytosol] + l-asparagine [extracellular space]
   Genes: (Slc7a6 or Slc7a9) and Slc3a2

495. Y+LAT2 Utilized transport
   ornithine [cytosol] + sodium [extracellular space] + l-asparagine [extracellular space] -> l-asparagine [cytosol] + ornithine [extracellular space] + sodium [cytosol]
   Genes: Slc7a6 and Slc3a2

496. Amino Acid-Polyamine-Organocation (APC) TCDB:2.A.3.8.15
   l-asparagine [cytosol] + l-histidine [extracellular space] -> l-histidine [cytosol] + l-asparagine [extracellular space]
   Genes: (Slc7a6 or Slc7a9) and Slc3a2

497. Y+LAT2 Utilized transport
   l-histidine [cytosol] + sodium [extracellular space] + l-asparagine [extracellular space] -> l-asparagine [cytosol] + sodium [cytosol] + l-histidine [extracellular space]
   Genes: Slc7a6 and Slc3a2

498. Amino Acid-Polyamine-Organocation (APC) TCDB:2.A.3.8.15
   l-asparagine [cytosol] + l-citrulline [extracellular space] -> l-citrulline [cytosol] + l-asparagine [extracellular space]
   Genes: (Slc7a6 or Slc7a9) and Slc3a2

499. Y+LAT2 Utilized transport
   l-citrulline [cytosol] + sodium [extracellular space] + l-asparagine [extracellular space] -> l-asparagine [cytosol] + sodium [cytosol] + l-citrulline [extracellular space]
   Genes: Slc7a6 and Slc3a2

500. Y+LAT2 Utilized transport
   l-citrulline [cytosol] + l-lysinium(1+) [extracellular space] <-> l-lysinium(1+) [cytosol] + l-citrulline [extracellular space]
   Genes: Slc7a6 and Slc3a2

501. Y+LAT2 Utilized transport
   l-citrulline [cytosol] + l-histidine [extracellular space] <-> l-histidine [cytosol] + l-citrulline [extracellular space]
   Genes: Slc7a6 and Slc3a2

502. Amino Acid-Polyamine-Organocation (APC) TCDB:2.A.3.8.15
   glycine [cytosol] + l-citrulline [extracellular space] -> l-citrulline [cytosol] + glycine [extracellular space]
   Genes: (Slc7a6 or Slc7a9) and Slc3a2

503. Y+LAT2 Utilized transport
   l-citrulline [cytosol] + glycine [extracellular space] + sodium [extracellular space] -> glycine [cytosol] + sodium [cytosol] + l-citrulline [extracellular space]
   Genes: Slc7a6 and Slc3a2

504. Amino Acid-Polyamine-Organocation (APC) TCDB:2.A.3.8.15
   l-glutamine [cytosol] + l-citrulline [extracellular space] -> l-citrulline [cytosol] + l-glutamine [extracellular space]
   Genes: (Slc7a6 or Slc7a9) and Slc3a2

505. Y+LAT2 Utilized transport
   l-citrulline [cytosol] + sodium [extracellular space] + l-alanine [extracellular space] -> l-alanine [cytosol] + sodium [cytosol] + l-citrulline [extracellular space]
   Genes: Slc7a6 and Slc3a2

506. Amino Acid-Polyamine-Organocation (APC) TCDB:2.A.3.8.15
   l-serine [cytosol] + l-citrulline [extracellular space] -> l-citrulline [cytosol] + l-serine [extracellular space]
   Genes: (Slc7a6 or Slc7a9) and Slc3a2